One subsystem of Escherichia coli str. K-12 substr. MG1655 merged with RP_model_1_1 (brsynth/rptools), a genome-scale metabolic model of Escherichia coli K-12: 4 reactions and 8 genes.
The model file names no subsystems; reactions are grouped by the subsystem or pathway that their identifiers have in BiGG, VMH, KEGG or MetaCyc, so a group may be only a fragment of its pathway.

reaction | equation | compartment | EC | gene rule | PMID
R3E60B554 | acetate + ATP <=> acetyl phosphate + ADP | cytoplasm | 2.7.2.1, 2.7.2.15 | ACKA_ECOLI or PURT_ECOLI or TDCD_ECOLI | -
REA1C9317 | CoA + acetyl phosphate <=> acetyl-CoA + phosphate | cytoplasm | 2.3.1.8 | EUTD_ECOLI or PTA_ECOLI | -
R43732CB3_1 | CoA + acetoacetyl-CoA <=> 2 acetyl-CoA | cytoplasm | 2.3.1.9 | ATOB_ECOLI | -
R43732CB3_2 | CoA + acetoacetyl-CoA => 2 acetyl-CoA | cytoplasm | 2.3.1.9 | FADA_ECOLI or FADI_ECOLI | -

Subsystem: metacyc:L-lysine fermentation to acetate and butanoate